KBase model GCF_000196675.1: Pentose phosphate pathway
Organism: Pseudonocardia benzenivorans CB1190
12 reactions and 21 genes.
The model file names no subsystems; reactions are grouped by the subsystem or pathway that their identifiers have in BiGG, VMH, KEGG or MetaCyc, so a group may be only a fragment of its pathway.

1. ATP:D-ribose 5-phosphotransferase (rxn00772_c0), EC 2.7.1.15
   ATP + D-Ribose <-> ADP + H+ + ribose-5-phosphate  (cytosol)
   Genes: PSED_RS10880
   KEGG R01051

2. D-ribose-5-phosphate aldose-ketose-isomerase (rxn00777_c0), EC 5.3.1.6
   ribose-5-phosphate <-> D-Ribulose5-phosphate  (cytosol)
   Genes: PSED_RS09585
   KEGG R01056

3. D-Ribulose-5-phosphate 3-epimerase (rxn01116_c0), EC 5.1.3.1
   D-Ribulose5-phosphate <-> D-Xylulose5-phosphate  (cytosol)
   Genes: PSED_RS06245 and PSED_RS17135
   KEGG R01529

4. D-Xylulose 5-phosphate D-glyceraldehyde-3-phosphate-lyase (adding phosphate; acetyl-phosphate-forming) (rxn01187_c0), EC 4.1.2.22, 4.1.2.9
   Phosphate + D-Xylulose5-phosphate -> H2O + Glyceraldehyde3-phosphate + Acetylphosphate  (cytosol)
   Genes: PSED_RS24170
   KEGG R01621

5. sedoheptulose-7-phosphate:D-glyceraldehyde-3-phosphate glyceronetransferase (rxn01333_c0), EC 2.2.1.2
   Glyceraldehyde3-phosphate + Sedoheptulose7-phosphate <-> D-fructose-6-phosphate + D-Erythrose4-phosphate  (cytosol)
   Genes: PSED_RS17015 and PSED_RS24955
   KEGG R08575

6. Sedoheptulose-7-phosphate:D-glyceraldehyde-3-phosphate glycolaldehyde transferase (rxn01200_c0), EC 2.2.1.1
   Glyceraldehyde3-phosphate + Sedoheptulose7-phosphate <-> ribose-5-phosphate + D-Xylulose5-phosphate  (cytosol)
   Genes: PSED_RS31080 and PSED_RS17290 and PSED_RS17010
   KEGG R01641

7. ATP:D-ribose-5-phosphate diphosphotransferase (rxn00770_c0), EC 2.7.6.1
   ATP + ribose-5-phosphate <-> AMP + H+ + PRPP  (cytosol)
   Genes: PSED_RS04410 and PSED_RS10885
   KEGG R01049

8. Deoxyribokinase (rxn01987_c0), EC 2.7.1.15
   ADP + H+ + deoxyribose-5-phosphate <-> ATP + Thyminose  (cytosol)
   Genes: PSED_RS10880
   KEGG R02750

9. ATP:D-Gluconate 6-phosphotransferase (rxn01275_c0), EC 2.7.1.12
   ATP + GLCN <-> ADP + H+ + 6-Phospho-D-gluconate  (cytosol)
   Genes: PSED_RS17825
   KEGG R01737

10. 6-Phospho-D-gluconate:NADP+ 2-oxidoreductase (decarboxylating) (rxn01115_c0), EC 1.1.1.351, 1.1.1.44
   NADP + 6-Phospho-D-gluconate -> NADPH + CO2 + D-Ribulose5-phosphate  (cytosol)
   Genes: PSED_RS25370 and PSED_RS19530
   KEGG R01528

11. beta-D-Glucose-6-phosphate:NADP+ 1-oxoreductase (rxn01975_c0), EC 1.1.1.49
   NADP + beta-D-Glucose 6-phosphate <-> NADPH + H+ + 6-phospho-D-glucono-1-5-lactone  (cytosol)
   Genes: PSED_RS17485 and PSED_RS31945 and PSED_RS17025 and PSED_RS19535
   KEGG R02736

12. 6-Phospho-D-glucono-1,5-lactone lactonohydrolase (rxn01476_c0), EC 3.1.1.31
   H2O + 6-phospho-D-glucono-1-5-lactone -> H+ + 6-Phospho-D-gluconate  (cytosol)
   Genes: PSED_RS17035 or PSED_RS01385
   KEGG R02035